L-arginine degradation II (AST pathway) in an organism or community that the file does not name
Subsystem of bin_006 (David-Lee86/min-com-choc), a genome-scale metabolic model of an organism or community that the file does not name. It holds 5 reactions and 9 genes.

reaction | equation | compartment | EC | gene rule | PMID
succinyl-CoA:L-arginine N2-succinyltransferase | L-arginine + succinyl-CoA => H+ + N2-succinyl-L-arginine + CoA | cytosol | - | (bin_006_contig16_86853_87200_-) or (bin_006_contig16_87379_87708_-) | -
N2-succinyl-L-arginine iminohydrolase (decarboxylating) | 2 H+ + N2-succinyl-L-arginine + 2 H2O => 2 ammonium + N2-succinyl-L-ornithine + CO2 | cytosol | - | (bin_006_contig16_84043_84435_-) or (bin_006_contig16_84980_85387_-) | -
N2-succinyl-L-ornithine:2-oxoglutarate 5-aminotransferase | N2-succinyl-L-ornithine + 2-oxoglutarate <=> L-glutamate + N2-succinyl-L-glutamate 5-semialdehyde | cytosol | - | bin_006_contig59_187344_188561_+ | -
N-succinyl-L-glutamate 5-semialdehyde:NAD+ oxidoreductase | N2-succinyl-L-glutamate 5-semialdehyde + NAD+ + H2O => N2-succinylglutamate + NADH + 2 H+ | cytosol | - | (bin_006_contig16_85398_86039_-) or (bin_006_contig16_86116_86856_-) | -
N-succinyl-L-glutamate amidohydrolase | N2-succinylglutamate + H2O => L-glutamate + succinate | cytosol | - | (bin_006_contig16_83675_83827_-) or (bin_006_contig16_83045_83215_-) | -

Genes: bin_006_contig16_86853_87200_-, bin_006_contig16_87379_87708_-, bin_006_contig16_85398_86039_-, bin_006_contig16_86116_86856_-, bin_006_contig59_187344_188561_+, bin_006_contig16_84043_84435_-, bin_006_contig16_84980_85387_-, bin_006_contig16_83675_83827_-, bin_006_contig16_83045_83215_-